AGORA2 Blautia torques ERR1022357: Urea cycle
Organism: Blautia torques ERR1022357
6 reactions and 4 genes.

1. N-acetylglutamate synthase (ACGS), EC 2.3.1.1
   Acetyl-CoA + L-glutamate => N-acetyl-L-glutamate(2-) + CoA + H+  (cytosol)
   Genes: ERR1022357.contigs.RAST.CDS.2165

2. N-acetyl-g-glutamyl-phosphate reductase (AGPR), EC 1.2.1.38
   2-acetamido-5-oxopentanoate + NADP+ + phosphate <=> N-acetyl-L-gamma-glutamyl phosphate(3-) + H+ + NADPH  (cytosol)
   Genes: ERR1022357.contigs.RAST.CDS.2174

3. L-Glutamate 5-Semialdehyde Dehydratase (Spontaneous) (G5SADs)
   L-Glutamate 5-semialdehyde => 1-Pyrroline-5-carboxylate + H2O + H+  (cytosol)

4. ornithine carbamoyltransferase (OCBT), EC 2.1.3.3
   Carbamoyl phosphate + Ornithine <=> L-citrulline + H+ + phosphate  (cytosol)
   Genes: ERR1022357.contigs.RAST.CDS.2110

5. Ornithine Decarboxylase (ORNDC), EC 4.1.1.17
   H+ + Ornithine => CO2 + Putrescine  (cytosol)
   Genes: ERR1022357.contigs.RAST.CDS.1416

6. Spermidine Synthase (SPMS), EC 2.5.1.16
   S-Adenosylmethioninamine + Putrescine => 5-Methylthioadenosine + H+ + Spermidine  (cytosol)

Genes: ERR1022357.contigs.RAST.CDS.2165, ERR1022357.contigs.RAST.CDS.2174, ERR1022357.contigs.RAST.CDS.2110, ERR1022357.contigs.RAST.CDS.1416